Terpenoid backbone biosynthesis in Escherichia coli KTE98
Subsystem of AGORA2 Escherichia coli KTE98, a genome-scale metabolic model of Escherichia coli KTE98, version 2.01. It holds 20 reactions and 16 genes.

1. 1-deoxy-D-xylulose 5-phosphate synthase (DXPS), EC 4.1.3.37
   Glyceraldehyde 3-phosphate + H+ + Pyruvate -> CO2 + 1-deoxy-D-xylulose 5-phosphate  (cytosol)
   Genes: 1182698.3.4826.peg
   MetaNetX MNXR55306

2. 1-deoxy-D-xylulose reductoisomerase, reversible (DXPRIr), EC 1.1.1.267
   1-deoxy-D-xylulose 5-phosphate + H+ + NADPH <-> 2-C-methyl-D-erythritol 4-phosphate + NADP+  (cytosol)
   Genes: A1WI_RS20530 or WP_000811923.1
   MetaNetX MNXR1818

3. 2-C-methyl-D-erythritol 4-phosphate cytidylyltransferase (MEPCT), EC 2.7.7.60
   2-C-methyl-D-erythritol 4-phosphate + CTP + H+ -> 4-(cytidine 5-diphospho)-2-C-methyl-D-erythritol + Diphosphate  (cytosol)
   Genes: A1WI_RS12480 or WP_000246132.1
   MetaNetX MNXR69431

4. 4-(cytidine 5-diphospho)-2-C-methyl-D-erythritol kinase (CDPMEK), EC 2.7.1.148
   4-(cytidine 5-diphospho)-2-C-methyl-D-erythritol + ATP -> 2-phospho-4-(cytidine 5-diphospho)-2-C-methyl-D-erythritol + ADP + H+  (cytosol)
   Genes: A1WI_RS07975
   MetaNetX MNXR1102

5. 2-C-methyl-D-erythritol 2,4-cyclodiphosphate synthase (MECDPS), EC 4.6.1.12
   2-phospho-4-(cytidine 5-diphospho)-2-C-methyl-D-erythritol -> 2-C-methyl-D-erythritol 2,4-cyclodiphosphate + CMP  (cytosol)
   Genes: WP_001219242.1 or A1WI_RS12475
   MetaNetX MNXR3474

6. 2C-methyl-D-erythritol 2,4 cyclodiphosphate dehydratase (MECDPDH2), EC 1.17.7.1
   2-C-methyl-D-erythritol 2,4-cyclodiphosphate + NADH -> 1-hydroxy-2-methyl-2-(E)-butenyl 4-diphosphate + H2O + NAD+  (cytosol)
   Genes: A1WI_RS11375
   MetaNetX MNXR55700

7. 1-hydroxy-2-methyl-2-(E)-butenyl 4-diphosphate reductase (dmpp) (DMPPS), EC 1.17.1.2
   1-hydroxy-2-methyl-2-(E)-butenyl 4-diphosphate + H+ + NADH -> Dimethylallyl diphosphate + H2O + NAD+  (cytosol)
   Genes: A1WI_RS21335 or WP_001166395.1
   MetaNetX MNXR68731

8. Dimethylallyl-diphosphate:aspulvinone-E dimethylallyltransferase (DMADPMAT)
   Aspulvinone E + 2 Dimethylallyl diphosphate <-> Aspulvinone H + 2 Diphosphate  (cytosol)
   Genes: A1WI_RS23350

9. 4-hydroxy-3-methylbut-2-enyl diphosphate reductase (NADP), reversible (DMPPS2r), EC 1.17.1.2
   1-hydroxy-2-methyl-2-(E)-butenyl 4-diphosphate + H+ + NADPH <-> Dimethylallyl diphosphate + H2O + NADP+  (cytosol)
   Genes: A1WI_RS21335 or WP_001166395.1
   MetaNetX MNXR71767

10. dimethylallyl-diphosphate:leachianone-G 2-dimethylallyltransferase (LCNGDMAT)
   Dimethylallyl diphosphate + Leachianone G <-> Diphosphate + Sophoraflavanone G  (cytosol)
   Genes: A1WI_RS22695

11. dimethylallyl-diphosphate:naringenin 8-dimethylallyltransferase (NGNDMAT)
   Dimethylallyl diphosphate + Naringenin <-> Flavaprenin + Diphosphate  (cytosol)
   Genes: A1WI_RS19275

12. 1-hydroxy-2-methyl-2-(E)-butenyl 4-diphosphate reductase (ipdp) (IPDPS), EC 1.17.1.2
   1-hydroxy-2-methyl-2-(E)-butenyl 4-diphosphate + H+ + NADH -> H2O + Isopentenyl diphosphate + NAD+  (cytosol)
   Genes: WP_001166395.1 or A1WI_RS21335
   MetaNetX MNXR55660

13. geranylgeranyltranstransferase (GGTT), EC 2.5.1.81
   2-trans,6-trans,10-trans-geranylgeranyl diphosphate(3-) + Isopentenyl diphosphate -> all-trans-Pentaprenyl diphosphate + Diphosphate  (cytosol)
   Genes: A1WI_RS15150
   MetaNetX MNXR71442

14. trans-pentaprenyltranstransferase (PPTT), EC 2.5.1.90
   Isopentenyl diphosphate + all-trans-Pentaprenyl diphosphate -> all-trans-Hexaprenyl diphosphate + Diphosphate  (cytosol)
   Genes: A1WI_RS15150
   MetaNetX MNXR74519

15. trans-hexaprenyltranstransferase (HEXTT), EC 2.5.1.30
   all-trans-Hexaprenyl diphosphate + Isopentenyl diphosphate -> all-trans-Heptaprenyl diphosphate + Diphosphate  (cytosol)
   Genes: A1WI_RS15150
   MetaNetX MNXR69238

16. all-trans-Heptaprenyltransferase (HETT), EC 2.5.1.90
   all-trans-Heptaprenyl diphosphate + Isopentenyl diphosphate -> all-trans-Octaprenyl diphosphate + Diphosphate  (cytosol)
   Genes: A1WI_RS15150
   MetaNetX MNXR74518

17. prenyl transferase (PREN), EC 2.5.1.30
   Farnesyl diphosphate + 4 Isopentenyl diphosphate -> all-trans-Heptaprenyl diphosphate + 4 Diphosphate  (cytosol)

18. isopentenyl-diphosphateNAD(P)+ oxidoreductase (IPDPS2), EC 1.17.1.2
   1-hydroxy-2-methyl-2-(E)-butenyl 4-diphosphate + H+ + NADPH -> H2O + Isopentenyl diphosphate + NADP+  (cytosol)
   Genes: WP_001166395.1 or A1WI_RS21335
   MetaNetX MNXR57060

19. S-prenyl-L-cysteine:oxygen oxidoreductase (PCYSOR)
   H2O + O2 + Prenyl-L-cysteine -> L-cysteine + Hydrogen peroxide + Prenal  (cytosol)
   Genes: WP_016234047.1

20. solanesyl-diphosphate:4-hydroxybenzoate nonaprenyltransferase (SDPNPT)
   4-hydroxybenzoate + all-trans-Nonaprenyl diphosphate; solanesyl diphosphate <-> Nonaprenyl-4-hydroxybenzoate + Diphosphate  (cytosol)
   Genes: A1WI_RS23350

Genes: A1WI_RS07975, A1WI_RS23350, A1WI_RS21335, WP_001166395.1, A1WI_RS20530, WP_000811923.1, 1182698.3.4826.peg, A1WI_RS15150, A1WI_RS22695, A1WI_RS11375, WP_001219242.1, A1WI_RS12475, A1WI_RS12480, WP_000246132.1, A1WI_RS19275, WP_016234047.1